Carbon fixation in photosynthetic organisms in Atopobium parvulum 2 (metagenomic species pangenome msp_1603c)
Subsystem of Gut microbiome atlas model msp_1603c, a genome-scale metabolic model of Atopobium parvulum 2 (metagenomic species pangenome msp_1603c). It holds 3 reactions.
The model file names no subsystems; reactions are grouped by the subsystem or pathway that their identifiers have in BiGG, VMH, KEGG or MetaCyc, so a group may be only a fragment of its pathway.

reaction | equation | compartment | EC | gene rule | PMID
D-Fructose-6-phosphate D-erythrose-4-phosphate-lyase | Phosphate + H+ + D-fructose-6-phosphate -> H2O + Acetylphosphate + D-Erythrose4-phosphate | cytosol | 4.1.2.9, 4.1.2.22 | - | -
D-Fructose 6-phosphate:D-glyceraldehyde-3-phosphate glycolaldehyde | D-fructose-6-phosphate + Glyceraldehyde3-phosphate <-> D-Xylulose5-phosphate + D-Erythrose4-phosphate | cytosol | 2.2.1.1 | - | -
Sedoheptulose 1,7-bisphosphate D-glyceraldehyde-3-phosphate-lyase | Sedoheptulose 1,7-bisphosphate <-> Glycerone-phosphate + D-Erythrose4-phosphate | cytosol | 4.1.2.13 | - | -